Pathway: ABC transporters - Beijerinckiaceae bacterium MG08
KEGG pathway bbai02010
Organism: Beijerinckiaceae bacterium MG08 (Prokaryotes > Bacteria > Alphaproteobacteria > unclassified Beijerinckiaceae)
The steps and any description are KEGG's general ones. This genome's genes are matched to them by orthology.
Only part of this genome's gene assignments is listed here.
Class: Environmental Information Processing > Membrane transport

## Interactions and regulation (reference wiring, genes placed by orthology)
- Orthophosphate is linked to the complex of pstA + pstC (relation type not given).
- Nitrate/Nitrite/Cyanate is linked to the complex of CU048_10910 [nrtC] + ntrB + CU048_10920 [nrtA] (relation type not given).
- Molybdate is linked to modA (relation type not given).
- Lipopolysaccharide is linked to the complex of lptB + lptG (relation type not given).
- Heme is linked to the complex of ccmA + ccmB (relation type not given).
- L-Valine/L-Leucine/L-Isoleucine is linked to the complex of CU048_11405 [livM] + CU048_11410 [livH] (relation type not given).
- Oligopeptide is linked to CU048_05440 [oppF] (relation type not given).
- Phospholipid is linked to CU048_03520 [mlaE] (relation type not given).

## Genes
- CU048_11410: branched-chain amino acid ABC transporter permease LivH [K01997]
- CU048_11405: branched-chain amino acid ABC transporter permease [K01998]
- modA (CU048_01695): molybdate transport system substrate-binding protein [K02020]
- pstC (CU048_14370): phosphate transport system permease protein [K02037]
- pstA (CU048_14375): phosphate transport system permease protein [K02038]
- CU048_03520: ABC transporter permease [K02066]
- ccmA (CU048_05215): heme exporter protein A [K02193; EC 7.6.2.5]
- ccmB (CU048_05220): heme exporter protein B [K02194]
- CU048_08785: ABC transporter ATP-binding protein [K06160]
- lptB (CU048_11135): lipopolysaccharide export system ATP-binding protein [K06861; EC 7.5.2.5]
- ftsE (CU048_09725): cell division transport system ATP-binding protein [K09812]
- CU048_05440: microcin ABC transporter ATP-binding protein [K10823]
- lptG (CU048_00580): lipopolysaccharide export system permease protein [K11720]
- CU048_05505: type I secretion system permease/ATPase [K12536]
- CU048_04915: microcin ABC transporter ATP-binding protein [K13896]
- CU048_10920: nitrate/nitrite transport system substrate-binding protein [K15576]
- ntrB (CU048_10915): nitrate ABC transporter, permease protein [K15577]
- CU048_10910: nitrate/nitrite transport system ATP-binding protein [K15578; EC 7.3.2.4]
